Tepidimicrobiaceae_MAG_03__testmultiplegenomes_RAST_fbamodel_SEED_model (TheMEMOLab/SalmonMicrobialGenomeAtlas_SMGA): Pyrimidine metabolism
Organism: an organism or community that the file does not name
52 reactions and 25 genes.
The model file names no subsystems; reactions are grouped by the subsystem or pathway that their identifiers have in BiGG, VMH, KEGG or MetaCyc, so a group may be only a fragment of its pathway.

1. ATP:CMP phosphotransferase, EC 2.7.4.14, 2.7.4.25
   ATP + CMP + H+ <-> ADP + CDP  (cytosol_0)
   Genes: Tepidimicrobiaceae_MAG_03__testmultiplegenomes.RAST.CDS.1744

2. ATP dCMP phosphotransferase, EC 2.7.4.14, 2.7.4.25
   ATP + H+ + dCMP <-> ADP + dCDP  (cytosol_0)
   Genes: Tepidimicrobiaceae_MAG_03__testmultiplegenomes.RAST.CDS.1744

3. dCTP:cytidine 5'-phosphotransferase, EC 2.7.1.48
   dCTP + Cytidine <-> CMP + H+ + dCDP  (cytosol_0)
   Genes: Tepidimicrobiaceae_MAG_03__testmultiplegenomes.RAST.CDS.348 or Tepidimicrobiaceae_MAG_03__testmultiplegenomes.RAST.CDS.474

4. dCTP:uridine 5'-phosphotransferase, EC 2.7.1.48
   Uridine + dCTP <-> H+ + UMP + dCDP  (cytosol_0)
   Genes: Tepidimicrobiaceae_MAG_03__testmultiplegenomes.RAST.CDS.348 or Tepidimicrobiaceae_MAG_03__testmultiplegenomes.RAST.CDS.474

5. dATP:uridine 5'-phosphotransferase, EC 2.7.1.48
   dATP + Uridine <-> H+ + UMP + dADP  (cytosol_0)
   Genes: Tepidimicrobiaceae_MAG_03__testmultiplegenomes.RAST.CDS.348 or Tepidimicrobiaceae_MAG_03__testmultiplegenomes.RAST.CDS.474

6. Uridine 5'-monophosphate phosphohydrolase, EC 3.1.3.5
   H2O + UMP -> Phosphate + Uridine  (cytosol_0)
   Genes: Tepidimicrobiaceae_MAG_03__testmultiplegenomes.RAST.CDS.211

7. dTTP:uridine 5'-phosphotransferase, EC 2.7.1.48
   Uridine + TTP -> H+ + UMP + dTDP  (cytosol_0)
   Genes: Tepidimicrobiaceae_MAG_03__testmultiplegenomes.RAST.CDS.348 or Tepidimicrobiaceae_MAG_03__testmultiplegenomes.RAST.CDS.474

8. dGTP:uridine 5'-phosphotransferase, EC 2.7.1.48
   dGTP + Uridine <-> H+ + UMP + dGDP  (cytosol_0)
   Genes: Tepidimicrobiaceae_MAG_03__testmultiplegenomes.RAST.CDS.348 or Tepidimicrobiaceae_MAG_03__testmultiplegenomes.RAST.CDS.474

9. ATP UMP phosphotransferase, EC 2.7.4.14, 2.7.4.22, 2.7.4.4
   ATP + H+ + UMP <-> ADP + UDP  (cytosol_0)
   Genes: Tepidimicrobiaceae_MAG_03__testmultiplegenomes.RAST.CDS.425

10. dUTP:uridine 5'-phosphotransferase, EC 2.7.1.48
   Uridine + dUTP <-> H+ + UMP + dUDP  (cytosol_0)
   Genes: Tepidimicrobiaceae_MAG_03__testmultiplegenomes.RAST.CDS.348 or Tepidimicrobiaceae_MAG_03__testmultiplegenomes.RAST.CDS.474

11. ITP:uridine 5'-phosphotransferase, EC 2.7.1.48
   ITP + Uridine <-> H+ + IDP + UMP  (cytosol_0)
   Genes: Tepidimicrobiaceae_MAG_03__testmultiplegenomes.RAST.CDS.474

12. ITP:cytidine 5'-phosphotransferase, EC 2.7.1.48
   ITP + Cytidine <-> CMP + H+ + IDP  (cytosol_0)
   Genes: Tepidimicrobiaceae_MAG_03__testmultiplegenomes.RAST.CDS.474

13. dUTP:cytidine 5'-phosphotransferase, EC 2.7.1.48
   dUTP + Cytidine <-> CMP + H+ + dUDP  (cytosol_0)
   Genes: Tepidimicrobiaceae_MAG_03__testmultiplegenomes.RAST.CDS.348 or Tepidimicrobiaceae_MAG_03__testmultiplegenomes.RAST.CDS.474

14. ATP dUMP phosphotransferase, EC 2.7.4.4, 2.7.4.9
   ATP + H+ + dUMP <-> ADP + dUDP  (cytosol_0)
   Genes: Tepidimicrobiaceae_MAG_03__testmultiplegenomes.RAST.CDS.1377

15. dGTP:cytidine 5'-phosphotransferase, EC 2.7.1.48
   dGTP + Cytidine <-> CMP + H+ + dGDP  (cytosol_0)
   Genes: Tepidimicrobiaceae_MAG_03__testmultiplegenomes.RAST.CDS.348 or Tepidimicrobiaceae_MAG_03__testmultiplegenomes.RAST.CDS.474

16. ATP:dTMP phosphotransferase, EC 2.7.4.12, 2.7.4.13, 2.7.4.9
   ATP + H+ + dTMP <-> ADP + dTDP  (cytosol_0)
   Genes: Tepidimicrobiaceae_MAG_03__testmultiplegenomes.RAST.CDS.1377

17. ATP dTDP phosphotransferase, EC 2.7.4.6
   dTDP + ATP -> TTP + ADP  (cytosol_0)
   Genes: unknown gene

18. dTTP:cytidine 5'-phosphotransferase, EC 2.7.1.48
   TTP + Cytidine -> CMP + H+ + dTDP  (cytosol_0)
   Genes: Tepidimicrobiaceae_MAG_03__testmultiplegenomes.RAST.CDS.348 or Tepidimicrobiaceae_MAG_03__testmultiplegenomes.RAST.CDS.474

19. UTP:uridine 5'-phosphotransferase, EC 2.7.1.48
   UTP + Uridine -> UDP + H+ + UMP  (cytosol_0)
   Genes: Tepidimicrobiaceae_MAG_03__testmultiplegenomes.RAST.CDS.348 or Tepidimicrobiaceae_MAG_03__testmultiplegenomes.RAST.CDS.474

20. Uridine ribohydrolase, EC 3.2.2.3, 3.2.2.8
   H2O + Uridine <-> Uracil + D-Ribose  (cytosol_0)
   Genes: Tepidimicrobiaceae_MAG_03__testmultiplegenomes.RAST.CDS.1796 or Tepidimicrobiaceae_MAG_03__testmultiplegenomes.RAST.CDS.1081

21. uracil hydro lyase adding D ribose 5 phosphatepseudouridine 5 phosphate forming, EC 3.2.-.-, 4.2.1.70
   Uracil + ribose-5-phosphate -> H2O + Pseudouridine 5'-phosphate  (cytosol_0)
   Genes: Tepidimicrobiaceae_MAG_03__testmultiplegenomes.RAST.CDS.185

22. UMP diphosphate phospho alpha D ribosyltransferase, EC 2.4.2.9
   Uracil + PRPP -> PPi + H+ + UMP  (cytosol_0)
   Genes: Tepidimicrobiaceae_MAG_03__testmultiplegenomes.RAST.CDS.900 and Tepidimicrobiaceae_MAG_03__testmultiplegenomes.RAST.CDS.118

23. Uridine phosphate alpha D ribosyltransferase, EC 2.4.2.2, 2.4.2.3
   Phosphate + Uridine <-> Uracil + Ribose 1-phosphate  (cytosol_0)
   Genes: Tepidimicrobiaceae_MAG_03__testmultiplegenomes.RAST.CDS.1764 or Tepidimicrobiaceae_MAG_03__testmultiplegenomes.RAST.CDS.342

24. deoxyuridine:orthophosphate 2-deoxy-D-ribosyltransferase, EC 2.4.2.1, 2.4.2.23, 2.4.2.3
   Phosphate + Deoxyuridine <-> Uracil + deoxyribose-1-phosphate  (cytosol_0)
   Genes: (Tepidimicrobiaceae_MAG_03__testmultiplegenomes.RAST.CDS.1055 or Tepidimicrobiaceae_MAG_03__testmultiplegenomes.RAST.CDS.1075) or (Tepidimicrobiaceae_MAG_03__testmultiplegenomes.RAST.CDS.342 or Tepidimicrobiaceae_MAG_03__testmultiplegenomes.RAST.CDS.1764)

25. thymidine phosphate deoxy alpha D ribosyltransferase, EC 2.4.2.2, 2.4.2.4
   Phosphate + Thymidine <-> Thymine + deoxyribose-1-phosphate  (cytosol_0)
   Genes: Tepidimicrobiaceae_MAG_03__testmultiplegenomes.RAST.CDS.342 or Tepidimicrobiaceae_MAG_03__testmultiplegenomes.RAST.CDS.1764

26. Cytidine:orthophosphate alpha-D-ribosyltransferase, EC 2.4.2.2
   Phosphate + Cytidine <-> Cytosine + Ribose 1-phosphate  (cytosol_0)
   Genes: Tepidimicrobiaceae_MAG_03__testmultiplegenomes.RAST.CDS.1764 or Tepidimicrobiaceae_MAG_03__testmultiplegenomes.RAST.CDS.342

27. Cytidine ribohydrolase, EC 3.2.2.3, 3.2.2.8
   H2O + Cytidine <-> D-Ribose + Cytosine  (cytosol_0)
   Genes: Tepidimicrobiaceae_MAG_03__testmultiplegenomes.RAST.CDS.1081 or Tepidimicrobiaceae_MAG_03__testmultiplegenomes.RAST.CDS.1796

28. GTP:uridine 5'-phosphotransferase, EC 2.7.1.48
   GTP + Uridine -> GDP + H+ + UMP  (cytosol_0)
   Genes: Tepidimicrobiaceae_MAG_03__testmultiplegenomes.RAST.CDS.474

29. ATP:uridine 5'-phosphotransferase, EC 2.7.1.48
   ATP + Uridine -> ADP + H+ + UMP  (cytosol_0)
   Genes: Tepidimicrobiaceae_MAG_03__testmultiplegenomes.RAST.CDS.474

30. dATP:cytidine 5'-phosphotransferase, EC 2.7.1.48
   dATP + Cytidine <-> CMP + H+ + dADP  (cytosol_0)
   Genes: Tepidimicrobiaceae_MAG_03__testmultiplegenomes.RAST.CDS.348 or Tepidimicrobiaceae_MAG_03__testmultiplegenomes.RAST.CDS.474

31. 2'-Deoxycytidine 5'-monophosphate phosphohydrolase, EC 3.1.3.-, 3.1.3.5
   H2O + dCMP -> Phosphate + Deoxycytidine  (cytosol_0)
   Genes: Tepidimicrobiaceae_MAG_03__testmultiplegenomes.RAST.CDS.211

32. Deoxycytidine aminohydrolase, EC 3.5.4.14, 3.5.4.5
   H2O + H+ + Deoxycytidine -> NH3 + Deoxyuridine  (cytosol_0)
   Genes: Tepidimicrobiaceae_MAG_03__testmultiplegenomes.RAST.CDS.1286

33. ATP:deoxyuridine 5'-phosphotransferase, EC 2.7.1.21
   ATP + Deoxyuridine -> ADP + H+ + dUMP  (cytosol_0)
   Genes: Tepidimicrobiaceae_MAG_03__testmultiplegenomes.RAST.CDS.1380

34. 2 Deoxyuridine 5 monophosphate phosphohydrolase, EC 3.1.3.5
   H2O + dUMP -> Phosphate + Deoxyuridine  (cytosol_0)
   Genes: Tepidimicrobiaceae_MAG_03__testmultiplegenomes.RAST.CDS.211 or Tepidimicrobiaceae_MAG_03__testmultiplegenomes.RAST.CDS.211

35. dCMP aminohydrolase, EC 3.5.4.12
   H2O + H+ + dCMP -> NH3 + dUMP  (cytosol_0)
   Genes: Tepidimicrobiaceae_MAG_03__testmultiplegenomes.RAST.CDS.738 or Tepidimicrobiaceae_MAG_03__testmultiplegenomes.RAST.CDS.783

36. Cytidine-5'-monophosphate phosphohydrolase, EC 3.1.3.5, 3.1.3.91
   H2O + CMP -> Phosphate + Cytidine  (cytosol_0)
   Genes: Tepidimicrobiaceae_MAG_03__testmultiplegenomes.RAST.CDS.211

37. GTP:cytidine 5'-phosphotransferase, EC 2.7.1.-, 2.7.1.48
   GTP + Cytidine -> GDP + CMP + H+  (cytosol_0)
   Genes: Tepidimicrobiaceae_MAG_03__testmultiplegenomes.RAST.CDS.474

38. ATP:cytidine 5'-phosphotransferase, EC 2.7.1.-, 2.7.1.213, 2.7.1.48
   ATP + Cytidine -> ADP + CMP + H+  (cytosol_0)
   Genes: Tepidimicrobiaceae_MAG_03__testmultiplegenomes.RAST.CDS.474

39. UTP:cytidine 5'-phosphotransferase, EC 2.7.1.48
   UTP + Cytidine -> UDP + CMP + H+  (cytosol_0)
   Genes: Tepidimicrobiaceae_MAG_03__testmultiplegenomes.RAST.CDS.474

40. Cytidine aminohydrolase, EC 3.5.4.5
   H2O + H+ + Cytidine -> NH3 + Uridine  (cytosol_0)
   Genes: Tepidimicrobiaceae_MAG_03__testmultiplegenomes.RAST.CDS.1286

41. P1 P4 bis5 uridyl tetraphosphate uridylohydrolase, EC 3.6.1.17
   H2O + UppppU -> UTP + H+ + UMP  (cytosol_0)
   Genes: Tepidimicrobiaceae_MAG_03__testmultiplegenomes.RAST.CDS.1276

42. Uridine triphosphate pyrophosphohydrolase, EC 3.6.1.19, 3.6.1.8
   H2O + UTP -> PPi + 2 H+ + UMP  (cytosol_0)
   Genes: Tepidimicrobiaceae_MAG_03__testmultiplegenomes.RAST.CDS.105

43. UTP L glutamine amido ligase ADP forming, EC 6.3.4.2
   H2O + ATP + L-Glutamine + UTP -> ADP + Phosphate + L-Glutamate + CTP + 2 H+  (cytosol_0)
   Genes: Tepidimicrobiaceae_MAG_03__testmultiplegenomes.RAST.CDS.508

44. 2 Deoxyuridine 5 triphosphate oxydized thioredoxin 2 oxidoreductase, EC 1.17.4.2
   CTP + trdrd -> H2O + dCTP + trdox  (cytosol_0)
   Genes: Tepidimicrobiaceae_MAG_03__testmultiplegenomes.RAST.CDS.659

45. NADPH oxidized thioredoxin oxidoreductase, EC 1.6.4.5, 1.8.1.9
   NADPH + H+ + trdox <-> NADP + trdrd  (cytosol_0)
   Genes: Tepidimicrobiaceae_MAG_03__testmultiplegenomes.RAST.CDS.1685

46. 2 Deoxyuridine 5 triphosphate oxydized thioredoxin 2 oxidoreductase, EC 1.17.4.2
   UTP + trdrd -> H2O + dUTP + trdox  (cytosol_0)
   Genes: Tepidimicrobiaceae_MAG_03__testmultiplegenomes.RAST.CDS.659

47. dUTP nucleotidohydrolase, EC 3.6.1.19, 3.6.1.23
   H2O + dUTP -> PPi + 2 H+ + dUMP  (cytosol_0)
   Genes: Tepidimicrobiaceae_MAG_03__testmultiplegenomes.RAST.CDS.1419

48. CTP diphosphohydrolase diphosphate forming, EC 3.6.1.-, 3.6.1.65, 3.6.1.8
   H2O + CTP -> PPi + CMP + 2 H+  (cytosol_0)
   Genes: Tepidimicrobiaceae_MAG_03__testmultiplegenomes.RAST.CDS.105

49. UTP:ammonia ligase(ADP-forming), EC 6.3.4.2
   ATP + NH3 + UTP -> ADP + Phosphate + CTP + 2 H+  (cytosol_0)
   Genes: Tepidimicrobiaceae_MAG_03__testmultiplegenomes.RAST.CDS.508

50. ATP UDP phosphotransferase, EC 2.7.4.6
   ATP + UDP -> ADP + UTP  (cytosol_0)
   Genes: unknown gene

51. Thymidylate 5'-phosphohydrolase, EC 3.1.3.35, 3.1.3.5
   H2O + dTMP -> Phosphate + Thymidine  (cytosol_0)
   Genes: Tepidimicrobiaceae_MAG_03__testmultiplegenomes.RAST.CDS.211

52. ATP:thymidine 5'-phosphotransferase, EC 2.7.1.21
   ATP + Thymidine -> ADP + H+ + dTMP  (cytosol_0)
   Genes: Tepidimicrobiaceae_MAG_03__testmultiplegenomes.RAST.CDS.1380